Nucleotide metabolism - Methanosarcina sp. Kolksee
KEGG pathway mek01232
Organism: Methanosarcina sp. Kolksee (Prokaryotes > Archaea > Methanobacteriota > Methanosarcina)
The steps and any description are KEGG's general ones. This genome's genes are matched to them by orthology.
Class: Pathway map

[Pyrimidine ribonucleotide biosynthesis, UMP => UDP/UTP,CDP/CTP (module M00052, complete in this genome)]
1) UMP <=> UDP. ATP + UMP <=> ADP + UDP (R00158, EC 2.7.4.22). Catalysed by uridylate kinase: MSKOL_0349.
2) UDP <=> UTP. ATP + UDP <=> ADP + UTP (R00156, EC 2.7.4.6). Catalysed by nucleoside-diphosphate kinase: MSKOL_1921.
3) UTP => CTP. ATP + UTP + Ammonia <=> ADP + Orthophosphate + CTP (R00571, EC 6.3.4.2). Catalysed by CTP synthase: MSKOL_2292. Alternatively: ATP + UTP + L-Glutamine + H2O <=> ADP + Orthophosphate + CTP + L-Glutamate (R00573, EC 6.3.4.2). Catalysed by CTP synthase: MSKOL_2292.
4) CTP <=> CDP. ATP + CDP <=> ADP + CTP (R00570, EC 2.7.4.6). Catalysed by nucleoside-diphosphate kinase: MSKOL_1921.

[Adenine ribonucleotide biosynthesis, IMP => ADP,ATP (module M00049, complete in this genome)]
1) IMP => N6-(1,2-Dicarboxyethyl)-AMP. GTP + IMP + L-Aspartate <=> GDP + Orthophosphate + N6-(1,2-Dicarboxyethyl)-AMP (R01135, EC 6.3.4.4). Catalysed by adenylosuccinate synthase: MSKOL_3108.
2) N6-(1,2-Dicarboxyethyl)-AMP => AMP. N6-(1,2-Dicarboxyethyl)-AMP <=> Fumarate + AMP (R01083, EC 4.3.2.2). Catalysed by adenylosuccinate lyase: MSKOL_3215.
3) AMP <=> ADP. ATP + AMP <=> 2 ADP (R00127, EC 2.7.4.3). Catalysed by adenylate kinase: MSKOL_0840; adenylate kinase: MSKOL_0654.
4) ADP <=> ATP. ATP + NDP <=> ADP + Nucleoside triphosphate (R00331, EC 2.7.4.6). Catalysed by nucleoside-diphosphate kinase: MSKOL_1921.

[Deoxyribonucleotide biosynthesis, ADP/GDP/CDP/UDP => dATP/dGTP/dCTP/dUTP (module M00053, partly present)]
1) ADP => dADP. dADP + Thioredoxin disulfide + H2O <=> Thioredoxin + ADP (R02017, EC 1.17.4.1). Catalysed by ribonucleoside-diphosphate reductase alpha chain: MSKOL_2192.
2) dADP <=> dATP. ATP + dADP <=> ADP + dATP (R01137, EC 2.7.4.6). Catalysed by nucleoside-diphosphate kinase: MSKOL_1921.
3) New starting compound: GDP => dGDP. dGDP + Thioredoxin disulfide + H2O <=> GDP + Thioredoxin (R02019, EC 1.17.4.1). Catalysed by ribonucleoside-diphosphate reductase alpha chain: MSKOL_2192.
4) dGDP <=> dGTP. ATP + dGDP <=> ADP + dGTP (R01857, EC 2.7.4.6). Catalysed by nucleoside-diphosphate kinase: MSKOL_1921.
5) New starting compound: CDP => dCDP. dCDP + Thioredoxin disulfide + H2O <=> Thioredoxin + CDP (R02024, EC 1.17.4.1). Catalysed by ribonucleoside-diphosphate reductase alpha chain: MSKOL_2192.
6) dCDP <=> dCTP. ATP + dCDP <=> ADP + dCTP (R02326, EC 2.7.4.6). Catalysed by nucleoside-diphosphate kinase: MSKOL_1921.
7) New starting compound: UDP <=> dUDP. dUDP + Thioredoxin disulfide + H2O <=> Thioredoxin + UDP (R02018, EC 1.17.4.1). Catalysed by ribonucleoside-diphosphate reductase alpha chain: MSKOL_2192.
8) dUDP <=> dUTP. ATP + dUDP <=> ADP + dUTP (R02331, EC 2.7.4.6). Catalysed by nucleoside-diphosphate kinase: MSKOL_1921.

[Pyrimidine deoxyribonucleotide biosynthesis, UDP => dTTP (module M00938, partly present)]
1) UDP <=> dUDP. Reaction R02018 (MSKOL_2192), as in step 7 of module M00053.
2) dUDP <=> dUTP. Reaction R02331 (MSKOL_1921), as in step 8 of module M00053.
3) dUTP => dUMP. dUTP + H2O <=> dUMP + Diphosphate (R02100, EC 3.6.1.23). Catalysed by dUTP diphosphatase: MSKOL_0293.
4) dUMP => dTMP. dUMP + 5,10-Methylenetetrahydrofolate <=> Dihydrofolate + dTMP (R02101, EC 2.1.1.45). Catalysed by thymidylate synthase: MSKOL_3369.
5) dTMP => dTDP. Reaction R02094. No gene is listed for this step.
6) dTDP <=> dTTP. ATP + dTDP <=> ADP + dTTP (R02093, EC 2.7.4.6). Catalysed by nucleoside-diphosphate kinase: MSKOL_1921.

[Guanine ribonucleotide biosynthesis, IMP => GDP,GTP (module M00050, partly present)]
1) IMP => Xanthosine 5'-phosphate. Reaction R01130. No gene is listed for this step.
2) Xanthosine 5'-phosphate => GMP. ATP + Xanthosine 5'-phosphate + Ammonia <=> AMP + Diphosphate + GMP (R01230, EC 6.3.5.2). Catalysed by GMP synthase (glutamine-hydrolysing): MSKOL_0097, MSKOL_3398. Alternatively: ATP + Xanthosine 5'-phosphate + L-Glutamine + H2O <=> AMP + Diphosphate + GMP + L-Glutamate (R01231, EC 6.3.5.2). Catalysed by GMP synthase (glutamine-hydrolysing): MSKOL_0097, MSKOL_3398.
3) GMP <=> GDP. Reaction R00332. No gene is listed for this step.
4) GDP <=> GTP. ATP + GDP <=> ADP + GTP (R00330, EC 2.7.4.6). Catalysed by nucleoside-diphosphate kinase: MSKOL_1921.

[Guanine ribonucleotide degradation, GMP => Urate (module M00959, partly present)]
1) GMP => Guanosine. GMP + H2O <=> Guanosine + Orthophosphate (R01227, EC 3.1.3.5). Catalysed by 5'-nucleotidase: MSKOL_2090; 5'/3'-nucleotidase: MSKOL_3464.
2) Guanosine <=> Guanine. Reaction R02147. No gene is listed for this step.
3) Guanine => Xanthine. Guanine + H2O <=> Xanthine + Ammonia (R01676, EC 3.5.4.3). Catalysed by guanine deaminase: MSKOL_2375.
4) Xanthine => Urate. Reaction R02103 or R02107. No gene is listed for this step.

[Further reactions]
  IMP => Inosine. IMP + H2O <=> Inosine + Orthophosphate (R01126, EC 3.1.3.5). Catalysed by 5'-nucleotidase: MSKOL_2090; 5'/3'-nucleotidase: MSKOL_3464.
  AMP => Adenosine. AMP + H2O <=> Adenosine + Orthophosphate (R00183, EC 3.1.3.5). Catalysed by 5'-nucleotidase: MSKOL_2090; 5'/3'-nucleotidase: MSKOL_3464.
  Adenine <=> AMP. AMP + Diphosphate <=> Adenine + 5-Phospho-alpha-D-ribose 1-diphosphate (R00190, EC 2.4.2.7). Catalysed by adenine phosphoribosyltransferase: MSKOL_2571.
  AMP => Adenine. AMP + Orthophosphate <=> Adenine + D-Ribose 1,5-bisphosphate (R10836, EC 2.4.2.57). Catalysed by AMP phosphorylase: MSKOL_1551.
  Adenine => Hypoxanthine. Adenine + H2O <=> Hypoxanthine + Ammonia (R01244, EC 3.5.4.2). Catalysed by adenine deaminase: MSKOL_1106.
  dGMP => Deoxyguanosine. dGMP + H2O <=> Deoxyguanosine + Orthophosphate (R01968, EC 3.1.3.5). Catalysed by 5'-nucleotidase: MSKOL_2090; 5'/3'-nucleotidase: MSKOL_3464.
  Cytosine => Uracil. Cytosine + H2O <=> Uracil + Ammonia (R00974, EC 3.5.4.1). Catalysed by cytosine/creatinine deaminase: MSKOL_2794.
  UMP => Uridine. UMP + H2O <=> Uridine + Orthophosphate (R00963, EC 3.1.3.5). Catalysed by 5'-nucleotidase: MSKOL_2090; 5'/3'-nucleotidase: MSKOL_3464.
  UMP => Uracil. UMP + Orthophosphate <=> Uracil + D-Ribose 1,5-bisphosphate (R10838, EC 2.4.2.57). Catalysed by AMP phosphorylase: MSKOL_1551.
  CMP => Cytidine. CMP + H2O <=> Cytidine + Orthophosphate (R00511, EC 3.1.3.5). Catalysed by 5'-nucleotidase: MSKOL_2090; 5'/3'-nucleotidase: MSKOL_3464.
  Cytidine => CMP. ATP + Cytidine <=> ADP + CMP (R00513, EC 2.7.1.213). Catalysed by nucleoside kinase: MSKOL_1753.
  CMP <=> CDP. ATP + CMP <=> ADP + CDP (R00512, EC 2.7.4.25). Catalysed by CMP/dCMP kinase: MSKOL_0837.
  CMP => Cytosine. CMP + Orthophosphate <=> Cytosine + D-Ribose 1,5-bisphosphate (R10837, EC 2.4.2.57). Catalysed by AMP phosphorylase: MSKOL_1551.
  dCMP => dUMP. dCMP + H2O <=> dUMP + Ammonia (R01663, EC 3.5.4.12). Catalysed by dCMP deaminase: MSKOL_3333.
  dUMP => Deoxyuridine. dUMP + H2O <=> Deoxyuridine + Orthophosphate (R02102, EC 3.1.3.5). Catalysed by 5'-nucleotidase: MSKOL_2090; 5'/3'-nucleotidase: MSKOL_3464.
  dCMP => Deoxycytidine. dCMP + H2O <=> Deoxycytidine + Orthophosphate (R01664, EC 3.1.3.5). Catalysed by 5'-nucleotidase: MSKOL_2090; 5'/3'-nucleotidase: MSKOL_3464.
  dCMP <=> dCDP. ATP + dCMP <=> ADP + dCDP (R01665, EC 2.7.4.25). Catalysed by CMP/dCMP kinase: MSKOL_0837.
  dTMP => Thymidine. dTMP + H2O <=> Thymidine + Orthophosphate (R01569, EC 3.1.3.5). Catalysed by 5'-nucleotidase: MSKOL_2090; 5'/3'-nucleotidase: MSKOL_3464.
  dTTP => dTMP. dTTP + H2O <=> dTMP + Diphosphate (R11323, EC 3.6.1.-). Catalysed by nucleoside triphosphate pyrophosphatase: MSKOL_2543.
  Inosine <=> IMP. ATP + Inosine <=> ADP + IMP (R01131, EC 2.7.1.73). Catalysed by nucleoside kinase: MSKOL_1753.
  Xanthosine 5'-phosphate => Xanthosine. Xanthosine 5'-phosphate + H2O <=> Xanthosine + Orthophosphate (R02719, EC 3.1.3.5). Catalysed by 5'-nucleotidase: MSKOL_2090; 5'/3'-nucleotidase: MSKOL_3464.
  ATP => ADP. ATP + H2O <=> ADP + Orthophosphate (R00086, EC 3.6.1.15). Catalysed by nucleoside-triphosphatase: MSKOL_1928.
  ATP => dATP. ATP + Formate <=> dATP + CO2 + H2O (R11634, EC 1.1.98.6). Catalysed by ribonucleoside-triphosphate reductase (formate): MSKOL_3437.
  GTP => dGTP. GTP + Formate <=> dGTP + CO2 + H2O (R11633, EC 1.1.98.6). Catalysed by ribonucleoside-triphosphate reductase (formate): MSKOL_3437.
  UTP => UMP. UTP + H2O <=> UMP + Diphosphate (R00662, EC 3.6.1.-). Catalysed by nucleoside triphosphate pyrophosphatase: MSKOL_2543.
  UTP => dUTP. UTP + Formate <=> dUTP + CO2 + H2O (R11635, EC 1.1.98.6). Catalysed by ribonucleoside-triphosphate reductase (formate): MSKOL_3437.
  CTP => CMP. CTP + H2O <=> CMP + Diphosphate (R00515, EC 3.6.1.-). Catalysed by nucleoside triphosphate pyrophosphatase: MSKOL_2543.
  CTP => dCTP. CTP + Formate <=> dCTP + CO2 + H2O (R11636, EC 1.1.98.6). Catalysed by ribonucleoside-triphosphate reductase (formate): MSKOL_3437.
  Guanosine <=> GMP. ATP + Guanosine <=> ADP + GMP (R01228, EC 2.7.1.73). Catalysed by nucleoside kinase: MSKOL_1753.
  XTP => Xanthosine 5'-phosphate. XTP + H2O <=> Xanthosine 5'-phosphate + Diphosphate (R02720, EC 3.6.1.66). Catalysed by XTP/dITP diphosphohydrolase: MSKOL_0635.
  dIDP <=> dITP. ATP + dIDP <=> ADP + dITP (R03530, EC 2.7.4.6). Catalysed by nucleoside-diphosphate kinase: MSKOL_1921.
  dITP => 2'-Deoxyinosine 5'-phosphate. dITP + H2O <=> 2'-Deoxyinosine 5'-phosphate + Diphosphate (R03531, EC 3.6.1.66). Catalysed by XTP/dITP diphosphohydrolase: MSKOL_0635.
  2'-Deoxyinosine 5'-phosphate => Deoxyinosine. 2'-Deoxyinosine 5'-phosphate + H2O <=> Deoxyinosine + Orthophosphate (R12958, EC 3.1.3.5). Catalysed by 5'-nucleotidase: MSKOL_2090; 5'/3'-nucleotidase: MSKOL_3464.
  IDP <=> ITP. ATP + IDP <=> ADP + ITP (R00722, EC 2.7.4.6). Catalysed by nucleoside-diphosphate kinase: MSKOL_1921.
  dAMP <=> dADP. ATP + dAMP <=> ADP + dADP (R01547, EC 2.7.4.3). Catalysed by adenylate kinase: MSKOL_0840; adenylate kinase: MSKOL_0654.
  dAMP => Deoxyadenosine. dAMP + H2O <=> Deoxyadenosine + Orthophosphate (R02088, EC 3.1.3.5). Catalysed by 5'-nucleotidase: MSKOL_2090; 5'/3'-nucleotidase: MSKOL_3464.

[Modules complete in this genome]
  Adenine ribonucleotide biosynthesis, IMP => ADP,ATP (M00049)
  Pyrimidine ribonucleotide biosynthesis, UMP => UDP/UTP,CDP/CTP (M00052)
